modelSCE_HSA (edkerk/pcSecYeastSpecies): Reactions with no subsystem (part 23 of 132)
Organism: Saccharomyces cerevisiae S288C
21267 reactions and 874 genes.

3950. PI 4,5-P2 phosphatase (1-18:0, 2-18:1), ER membrane (r_3214)
   H2O + 1-phosphatidyl-1D-myo-inositol 4,5-bisphosphate (1-18:0, 2-18:1) → phosphate + 1-phosphatidyl-1D-myo-inositol 4-phosphate (1-18:0, 2-18:1)  (endoplasmic reticulum membrane)
   Genes: INP54 [YOL065C]

3951. PI 4-P phosphatase (1-18:0, 2-18:1), ER membrane (r_3166)
   H2O + 1-phosphatidyl-1D-myo-inositol 4-phosphate (1-18:0, 2-18:1) → phosphate + 1-phosphatidyl-1D-myo-inositol (1-18:0, 2-18:1)  (endoplasmic reticulum membrane)
   Genes: SAC1 [YKL212W]

3952. PI 4,5-P2 phosphatase (1-18:1, 2-18:1), ER membrane (r_3215)
   H2O + 1-phosphatidyl-1D-myo-inositol 4,5-bisphosphate (1-18:1, 2-18:1) → phosphate + 1-phosphatidyl-1D-myo-inositol 4-phosphate (1-18:1, 2-18:1)  (endoplasmic reticulum membrane)
   Genes: INP54 [YOL065C]

3953. PI 4-P phosphatase (1-18:1, 2-18:1), ER membrane (r_3167)
   H2O + 1-phosphatidyl-1D-myo-inositol 4-phosphate (1-18:1, 2-18:1) → phosphate + 1-phosphatidyl-1D-myo-inositol (1-18:1, 2-18:1)  (endoplasmic reticulum membrane)
   Genes: SAC1 [YKL212W]

3954. lysoPA phosphatase (16:0), cytoplasm (r_3240)
   H2O + 1-acyl-sn-glycerol 3-phosphate (16:0) → phosphate + 1-monoglyceride (16:0)  (cytoplasm)
   Genes: PHM8 [YER037W]

3955. lysoPA phosphatase (16:1), cytoplasm (r_3241)
   H2O + 1-acyl-sn-glycerol 3-phosphate (16:1) → phosphate + 1-monoglyceride (16:1)  (cytoplasm)
   Genes: PHM8 [YER037W]

3956. lysoPA phosphatase (18:0), cytoplasm (r_3242)
   H2O + 1-acyl-sn-glycerol 3-phosphate (18:0) → phosphate + 1-monoglyceride (18:0)  (cytoplasm)
   Genes: PHM8 [YER037W]

3957. lysoPA phosphatase (18:1), cytoplasm (r_3243)
   H2O + 1-acyl-sn-glycerol 3-phosphate (18:1) → phosphate + 1-monoglyceride (18:1)  (cytoplasm)
   Genes: PHM8 [YER037W]

3958. lysoPA phosphatase (16:0), vacuolar membrane (r_3244)
   H2O + 1-acyl-sn-glycerol 3-phosphate (16:0) → phosphate + 1-monoglyceride (16:0)  (vacuolar membrane)
   Genes: DPP1 [YDR284C]

3959. lysoPA phosphatase (16:1), vacuolar membrane (r_3245)
   H2O + 1-acyl-sn-glycerol 3-phosphate (16:1) → phosphate + 1-monoglyceride (16:1)  (vacuolar membrane)
   Genes: DPP1 [YDR284C]

3960. lysoPA phosphatase (18:0), vacuolar membrane (r_3246)
   H2O + 1-acyl-sn-glycerol 3-phosphate (18:0) → phosphate + 1-monoglyceride (18:0)  (vacuolar membrane)
   Genes: DPP1 [YDR284C]

3961. lysoPA phosphatase (18:1), vacuolar membrane (r_3247)
   H2O + 1-acyl-sn-glycerol 3-phosphate (18:1) → phosphate + 1-monoglyceride (18:1)  (vacuolar membrane)
   Genes: DPP1 [YDR284C]

3962. lysoPA phosphatase (16:0), Golgi membrane (r_3248)
   H2O + 1-acyl-sn-glycerol 3-phosphate (16:0) → phosphate + 1-monoglyceride (16:0)  (Golgi membrane)
   Genes: LPP1 [YDR503C]

3963. lysoPA phosphatase (16:1), Golgi membrane (r_3249)
   H2O + 1-acyl-sn-glycerol 3-phosphate (16:1) → phosphate + 1-monoglyceride (16:1)  (Golgi membrane)
   Genes: LPP1 [YDR503C]

3964. lysoPA phosphatase (18:0), Golgi membrane (r_3250)
   H2O + 1-acyl-sn-glycerol 3-phosphate (18:0) → phosphate + 1-monoglyceride (18:0)  (Golgi membrane)
   Genes: LPP1 [YDR503C]

3965. lysoPA phosphatase (18:1), Golgi membrane (r_3251)
   H2O + 1-acyl-sn-glycerol 3-phosphate (18:1) → phosphate + 1-monoglyceride (18:1)  (Golgi membrane)
   Genes: LPP1 [YDR503C]

3966. ergosteryl ester hydrolase (16:1), lipid particle (r_3252_1)
   ergosteryl palmitoleate + H2O → ergosterol + H+ + palmitoleate  (lipid particle)
   Genes: TGL1 [YKL140W]

3967. fatty-acid--CoA ligase (hexadecenoate), lipid particle (r_2203_1_fwd)
   CoA + ATP + palmitoleate → diphosphate + AMP + palmitoleoyl-CoA(4-)  (lipid particle)
   Genes: FAA4 [YMR246W]

3968. fatty-acid--CoA ligase (hexadecenoate), lipid particle (r_2203_1_rvs)
   diphosphate + AMP + palmitoleoyl-CoA(4-) → CoA + ATP + palmitoleate  (lipid particle)
   Genes: FAA4 [YMR246W]

3969. fatty-acid--CoA ligase (hexadecenoate), lipid particle (r_2203_2_fwd)
   CoA + ATP + palmitoleate → diphosphate + AMP + palmitoleoyl-CoA(4-)  (lipid particle)
   Genes: FAA1 [YOR317W]

3970. fatty-acid--CoA ligase (hexadecenoate), lipid particle (r_2203_2_rvs)
   diphosphate + AMP + palmitoleoyl-CoA(4-) → CoA + ATP + palmitoleate  (lipid particle)
   Genes: FAA1 [YOR317W]

3971. glycerol-3-phosphate acyltransferase (16:1), lipid particle (r_2317)
   palmitoleoyl-CoA(4-) + glycerol 3-phosphate → CoA + 1-acyl-sn-glycerol 3-phosphate (16:1)  (lipid particle)
   Genes: GPT2 [YKR067W]

3972. 1-acyl-sn-glycerol-3-phosphate acyltransferase (1-16:1, 2-18:1), lipid particle (r_2341_1)
   oleoyl-CoA + 1-acyl-sn-glycerol 3-phosphate (16:1) → CoA + phosphatidate (1-16:1, 2-18:1)  (lipid particle)
   Genes: SLC1 [YDL052C]

3973. 1-acyl-sn-glycerol-3-phosphate acyltransferase (1-16:1, 2-18:1), lipid particle (r_2341_2)
   oleoyl-CoA + 1-acyl-sn-glycerol 3-phosphate (16:1) → CoA + phosphatidate (1-16:1, 2-18:1)  (lipid particle)
   Genes: TGL4 [YKR089C]

3974. 1-acyl-sn-glycerol-3-phosphate acyltransferase (1-16:1, 2-18:1), lipid particle (r_2341_3)
   oleoyl-CoA + 1-acyl-sn-glycerol 3-phosphate (16:1) → CoA + phosphatidate (1-16:1, 2-18:1)  (lipid particle)
   Genes: TGL5 [YOR081C]

3975. dihydroxyacetone phosphate acyltransferase (16:1), lipid particle (r_2321)
   palmitoleoyl-CoA(4-) + dihydroxyacetone phosphate → CoA + acylglycerone phosphate (16:1)  (lipid particle)
   Genes: GPT2 [YKR067W]

3976. acyl dhap reductase (16:1), lipid particle (r_2329)
   H+ + acylglycerone phosphate (16:1) + NADPH → 1-acyl-sn-glycerol 3-phosphate (16:1) + NADP(+)  (lipid particle)
   Genes: AYR1 [YIL124W]

3977. diacylglycerol acyltransferase (1-16:0, 2-16:1, 3-16:1), lipid particle (r_2408)
   palmitoleoyl-CoA(4-) + diglyceride (1-16:0, 2-16:1) → CoA + triglyceride (1-16:0, 2-16:1, 3-16:1)  (lipid particle)
   Genes: DGA1 [YOR245C]

3978. TAG lipase (1-16:0, 2-16:1, 3-16:1), lipid particle (r_3265_1)
   triglyceride (1-16:0, 2-16:1, 3-16:1) + H2O → H+ + palmitoleate + diglyceride (1-16:0, 2-16:1)  (lipid particle)
   Genes: LDH1 [YBR204C]

3979. diacylglycerol acyltransferase (1-16:0, 2-16:1, 3-16:0), lipid particle (r_2400)
   palmitoyl-CoA + diglyceride (1-16:0, 2-16:1) → CoA + triglyceride (1-16:0, 2-16:1, 3-16:0)  (lipid particle)
   Genes: DGA1 [YOR245C]

3980. TAG lipase (1-16:0, 2-16:1, 3-16:0), lipid particle (r_3264_1)
   triglyceride (1-16:0, 2-16:1, 3-16:0) + H2O → H+ + palmitate + diglyceride (1-16:0, 2-16:1)  (lipid particle)
   Genes: LDH1 [YBR204C]

3981. fatty-acid--CoA ligase (hexadecanoate), lipid particle (r_2202_1_fwd)
   CoA + ATP + palmitate → diphosphate + AMP + palmitoyl-CoA  (lipid particle)
   Genes: FAA4 [YMR246W]

3982. fatty-acid--CoA ligase (hexadecanoate), lipid particle (r_2202_1_rvs)
   diphosphate + AMP + palmitoyl-CoA → CoA + ATP + palmitate  (lipid particle)
   Genes: FAA4 [YMR246W]

3983. fatty-acid--CoA ligase (hexadecanoate), lipid particle (r_2202_2_fwd)
   CoA + ATP + palmitate → diphosphate + AMP + palmitoyl-CoA  (lipid particle)
   Genes: FAA1 [YOR317W]

3984. fatty-acid--CoA ligase (hexadecanoate), lipid particle (r_2202_2_rvs)
   diphosphate + AMP + palmitoyl-CoA → CoA + ATP + palmitate  (lipid particle)
   Genes: FAA1 [YOR317W]

3985. glycerol-3-phosphate acyltransferase (16:0), lipid particle (r_2316)
   palmitoyl-CoA + glycerol 3-phosphate → CoA + 1-acyl-sn-glycerol 3-phosphate (16:0)  (lipid particle)
   Genes: GPT2 [YKR067W]

3986. 1-acyl-sn-glycerol-3-phosphate acyltransferase (1-16:0, 2-18:1), lipid particle (r_2340_1)
   oleoyl-CoA + 1-acyl-sn-glycerol 3-phosphate (16:0) → CoA + phosphatidate (1-16:0, 2-18:1)  (lipid particle)
   Genes: SLC1 [YDL052C]

3987. 1-acyl-sn-glycerol-3-phosphate acyltransferase (1-16:0, 2-18:1), lipid particle (r_2340_2)
   oleoyl-CoA + 1-acyl-sn-glycerol 3-phosphate (16:0) → CoA + phosphatidate (1-16:0, 2-18:1)  (lipid particle)
   Genes: TGL4 [YKR089C]

3988. 1-acyl-sn-glycerol-3-phosphate acyltransferase (1-16:0, 2-18:1), lipid particle (r_2340_3)
   oleoyl-CoA + 1-acyl-sn-glycerol 3-phosphate (16:0) → CoA + phosphatidate (1-16:0, 2-18:1)  (lipid particle)
   Genes: TGL5 [YOR081C]

3989. dihydroxyacetone phosphate acyltransferase (16:0), lipid particle (r_2320)
   palmitoyl-CoA + dihydroxyacetone phosphate → CoA + acylglycerone phosphate (16:0)  (lipid particle)
   Genes: GPT2 [YKR067W]

3990. acyl dhap reductase (16:0), lipid particle (r_2328)
   H+ + acylglycerone phosphate (16:0) + NADPH → 1-acyl-sn-glycerol 3-phosphate (16:0) + NADP(+)  (lipid particle)
   Genes: AYR1 [YIL124W]

3991. diacylglycerol acyltransferase (1-16:0, 2-18:1, 3-16:0), lipid particle (r_2401)
   palmitoyl-CoA + diglyceride (1-16:0, 2-18:1) → CoA + triglyceride (1-16:0, 2-18:1, 3-16:0)  (lipid particle)
   Genes: DGA1 [YOR245C]

3992. TAG lipase (1-16:0, 2-18:1, 3-16:0), lipid particle (r_3280_1)
   triglyceride (1-16:0, 2-18:1, 3-16:0) + H2O → H+ + palmitate + diglyceride (1-16:0, 2-18:1)  (lipid particle)
   Genes: LDH1 [YBR204C]

3993. diacylglycerol acyltransferase (1-16:0, 2-18:1, 3-16:1), lipid particle (r_2409)
   palmitoleoyl-CoA(4-) + diglyceride (1-16:0, 2-18:1) → CoA + triglyceride (1-16:0, 2-18:1, 3-16:1)  (lipid particle)
   Genes: DGA1 [YOR245C]

3994. TAG lipase (1-16:0, 2-18:1, 3-16:1), lipid particle (r_3281_1)
   triglyceride (1-16:0, 2-18:1, 3-16:1) + H2O → H+ + palmitoleate + diglyceride (1-16:0, 2-18:1)  (lipid particle)
   Genes: LDH1 [YBR204C]

3995. diacylglycerol acyltransferase (1-16:0, 2-18:1, 3-18:0), lipid particle (r_2417)
   stearoyl-CoA + diglyceride (1-16:0, 2-18:1) → CoA + triglyceride (1-16:0, 2-18:1, 3-18:0)  (lipid particle)
   Genes: DGA1 [YOR245C]

3996. TAG lipase (1-16:0, 2-18:1, 3-18:0), lipid particle (r_3282_1)
   triglyceride (1-16:0, 2-18:1, 3-18:0) + H2O → H+ + stearate + diglyceride (1-16:0, 2-18:1)  (lipid particle)
   Genes: LDH1 [YBR204C]

3997. fatty-acid--CoA ligase (octadecanoate), lipid particle (r_2204_1_fwd)
   CoA + ATP + stearate → diphosphate + AMP + stearoyl-CoA  (lipid particle)
   Genes: FAA4 [YMR246W]

3998. fatty-acid--CoA ligase (octadecanoate), lipid particle (r_2204_1_rvs)
   diphosphate + AMP + stearoyl-CoA → CoA + ATP + stearate  (lipid particle)
   Genes: FAA4 [YMR246W]

3999. fatty-acid--CoA ligase (octadecanoate), lipid particle (r_2204_2_fwd)
   CoA + ATP + stearate → diphosphate + AMP + stearoyl-CoA  (lipid particle)
   Genes: FAA1 [YOR317W]

4000. fatty-acid--CoA ligase (octadecanoate), lipid particle (r_2204_2_rvs)
   diphosphate + AMP + stearoyl-CoA → CoA + ATP + stearate  (lipid particle)
   Genes: FAA1 [YOR317W]

4001. glycerol-3-phosphate acyltransferase (18:0), lipid particle (r_2318)
   stearoyl-CoA + glycerol 3-phosphate → CoA + 1-acyl-sn-glycerol 3-phosphate (18:0)  (lipid particle)
   Genes: GPT2 [YKR067W]

4002. 1-acyl-sn-glycerol-3-phosphate acyltransferase (1-18:0, 2-18:1), lipid particle (r_2342_1)
   oleoyl-CoA + 1-acyl-sn-glycerol 3-phosphate (18:0) → CoA + phosphatidate (1-18:0, 2-18:1)  (lipid particle)
   Genes: SLC1 [YDL052C]

4003. 1-acyl-sn-glycerol-3-phosphate acyltransferase (1-18:0, 2-18:1), lipid particle (r_2342_2)
   oleoyl-CoA + 1-acyl-sn-glycerol 3-phosphate (18:0) → CoA + phosphatidate (1-18:0, 2-18:1)  (lipid particle)
   Genes: TGL4 [YKR089C]

4004. 1-acyl-sn-glycerol-3-phosphate acyltransferase (1-18:0, 2-18:1), lipid particle (r_2342_3)
   oleoyl-CoA + 1-acyl-sn-glycerol 3-phosphate (18:0) → CoA + phosphatidate (1-18:0, 2-18:1)  (lipid particle)
   Genes: TGL5 [YOR081C]

4005. dihydroxyacetone phosphate acyltransferase (18:0), lipid particle (r_2322)
   stearoyl-CoA + dihydroxyacetone phosphate → CoA + acylglycerone phosphate (18:0)  (lipid particle)
   Genes: GPT2 [YKR067W]

4006. acyl dhap reductase (18:0), lipid particle (r_2330)
   H+ + acylglycerone phosphate (18:0) + NADPH → 1-acyl-sn-glycerol 3-phosphate (18:0) + NADP(+)  (lipid particle)
   Genes: AYR1 [YIL124W]

4007. diacylglycerol acyltransferase (1-16:0, 2-16:1, 3-18:0), lipid particle (r_2416)
   stearoyl-CoA + diglyceride (1-16:0, 2-16:1) → CoA + triglyceride (1-16:0, 2-16:1, 3-18:0)  (lipid particle)
   Genes: DGA1 [YOR245C]

4008. TAG lipase (1-16:0, 2-16:1, 3-18:0), lipid particle (r_3266_1)
   triglyceride (1-16:0, 2-16:1, 3-18:0) + H2O → H+ + stearate + diglyceride (1-16:0, 2-16:1)  (lipid particle)
   Genes: LDH1 [YBR204C]

4009. diacylglycerol acyltransferase (1-16:0, 2-16:1, 3-18:1), lipid particle (r_2424)
   oleoyl-CoA + diglyceride (1-16:0, 2-16:1) → CoA + triglyceride (1-16:0, 2-16:1, 3-18:1)  (lipid particle)
   Genes: DGA1 [YOR245C]

4010. TAG lipase (1-16:0, 2-16:1, 3-18:1), lipid particle (r_3267_1)
   triglyceride (1-16:0, 2-16:1, 3-18:1) + H2O → H+ + oleate + diglyceride (1-16:0, 2-16:1)  (lipid particle)
   Genes: LDH1 [YBR204C]

4011. fatty-acid--CoA ligase (octadecenoate), lipid particle (r_2205_1_fwd)
   CoA + ATP + oleate → diphosphate + AMP + oleoyl-CoA  (lipid particle)
   Genes: FAA4 [YMR246W]

4012. fatty-acid--CoA ligase (octadecenoate), lipid particle (r_2205_1_rvs)
   diphosphate + AMP + oleoyl-CoA → CoA + ATP + oleate  (lipid particle)
   Genes: FAA4 [YMR246W]

4013. fatty-acid--CoA ligase (octadecenoate), lipid particle (r_2205_2_fwd)
   CoA + ATP + oleate → diphosphate + AMP + oleoyl-CoA  (lipid particle)
   Genes: FAA1 [YOR317W]

4014. fatty-acid--CoA ligase (octadecenoate), lipid particle (r_2205_2_rvs)
   diphosphate + AMP + oleoyl-CoA → CoA + ATP + oleate  (lipid particle)
   Genes: FAA1 [YOR317W]

4015. glycerol-3-phosphate acyltransferase (18:1), lipid particle (r_2319)
   oleoyl-CoA + glycerol 3-phosphate → CoA + 1-acyl-sn-glycerol 3-phosphate (18:1)  (lipid particle)
   Genes: GPT2 [YKR067W]

4016. 1-acyl-sn-glycerol-3-phosphate acyltransferase (1-18:1, 2-18:1), lipid particle (r_2343_1)
   oleoyl-CoA + 1-acyl-sn-glycerol 3-phosphate (18:1) → CoA + phosphatidate (1-18:1, 2-18:1)  (lipid particle)
   Genes: SLC1 [YDL052C]

4017. 1-acyl-sn-glycerol-3-phosphate acyltransferase (1-18:1, 2-18:1), lipid particle (r_2343_2)
   oleoyl-CoA + 1-acyl-sn-glycerol 3-phosphate (18:1) → CoA + phosphatidate (1-18:1, 2-18:1)  (lipid particle)
   Genes: TGL4 [YKR089C]

4018. 1-acyl-sn-glycerol-3-phosphate acyltransferase (1-18:1, 2-18:1), lipid particle (r_2343_3)
   oleoyl-CoA + 1-acyl-sn-glycerol 3-phosphate (18:1) → CoA + phosphatidate (1-18:1, 2-18:1)  (lipid particle)
   Genes: TGL5 [YOR081C]

4019. dihydroxyacetone phosphate acyltransferase (18:1), lipid particle (r_2323)
   oleoyl-CoA + dihydroxyacetone phosphate → CoA + acylglycerone phosphate (18:1)  (lipid particle)
   Genes: GPT2 [YKR067W]

4020. acyl dhap reductase (18:1), lipid particle (r_2331)
   H+ + acylglycerone phosphate (18:1) + NADPH → 1-acyl-sn-glycerol 3-phosphate (18:1) + NADP(+)  (lipid particle)
   Genes: AYR1 [YIL124W]

4021. diacylglycerol acyltransferase (1-16:0, 2-18:1, 3-18:1), lipid particle (r_2425)
   oleoyl-CoA + diglyceride (1-16:0, 2-18:1) → CoA + triglyceride (1-16:0, 2-18:1, 3-18:1)  (lipid particle)
   Genes: DGA1 [YOR245C]

4022. TAG lipase (1-16:0, 2-18:1, 3-18:1), lipid particle (r_3283_1)
   triglyceride (1-16:0, 2-18:1, 3-18:1) + H2O → H+ + oleate + diglyceride (1-16:0, 2-18:1)  (lipid particle)
   Genes: LDH1 [YBR204C]

4023. DAG lipase (1-16:0, 2-18:1), lipid particle (r_3300)
   diglyceride (1-16:0, 2-18:1) + H2O → H+ + oleate + 1-monoglyceride (16:0)  (lipid particle)
   Genes: TGL3 [YMR313C]

4024. MAG lipase (1-16:0), lipid particle (r_3308)
   H2O + 1-monoglyceride (16:0) → H+ + palmitate + glycerol  (lipid particle)
   Genes: YJU3 [YKL094W]

4025. TAG lipase (1-16:0, 2-18:1, 3-18:1), lipid particle (r_3283_2)
   triglyceride (1-16:0, 2-18:1, 3-18:1) + H2O → H+ + oleate + diglyceride (1-16:0, 2-18:1)  (lipid particle)
   Genes: TGL4 [YKR089C]

4026. TAG lipase (1-16:0, 2-18:1, 3-18:1), lipid particle (r_3283_3)
   triglyceride (1-16:0, 2-18:1, 3-18:1) + H2O → H+ + oleate + diglyceride (1-16:0, 2-18:1)  (lipid particle)
   Genes: TGL3 [YMR313C]

4027. TAG lipase (1-16:0, 2-18:1, 3-18:1), lipid particle (r_3283_4)
   triglyceride (1-16:0, 2-18:1, 3-18:1) + H2O → H+ + oleate + diglyceride (1-16:0, 2-18:1)  (lipid particle)
   Genes: TGL5 [YOR081C]

4028. diacylglycerol acyltransferase (1-16:1, 2-16:1, 3-18:1), lipid particle (r_2426)
   oleoyl-CoA + diglyceride (1-16:1, 2-16:1) → CoA + triglyceride (1-16:1, 2-16:1, 3-18:1)  (lipid particle)
   Genes: DGA1 [YOR245C]

4029. TAG lipase (1-16:1, 2-16:1, 3-18:1), lipid particle (r_3271_1)
   triglyceride (1-16:1, 2-16:1, 3-18:1) + H2O → H+ + oleate + diglyceride (1-16:1, 2-16:1)  (lipid particle)
   Genes: LDH1 [YBR204C]

4030. diacylglycerol acyltransferase (1-16:1, 2-16:1, 3-16:0), lipid particle (r_2402)
   palmitoyl-CoA + diglyceride (1-16:1, 2-16:1) → CoA + triglyceride (1-16:1, 2-16:1, 3-16:0)  (lipid particle)
   Genes: DGA1 [YOR245C]

4031. TAG lipase (1-16:1, 2-16:1, 3-16:0), lipid particle (r_3268_1)
   triglyceride (1-16:1, 2-16:1, 3-16:0) + H2O → H+ + palmitate + diglyceride (1-16:1, 2-16:1)  (lipid particle)
   Genes: LDH1 [YBR204C]

4032. diacylglycerol acyltransferase (1-16:1, 2-16:1, 3-16:1), lipid particle (r_2410)
   palmitoleoyl-CoA(4-) + diglyceride (1-16:1, 2-16:1) → CoA + triglyceride (1-16:1, 2-16:1, 3-16:1)  (lipid particle)
   Genes: DGA1 [YOR245C]

4033. TAG lipase (1-16:1, 2-16:1, 3-16:1), lipid particle (r_3269_1)
   triglyceride (1-16:1, 2-16:1, 3-16:1) + H2O → H+ + palmitoleate + diglyceride (1-16:1, 2-16:1)  (lipid particle)
   Genes: LDH1 [YBR204C]

4034. diacylglycerol acyltransferase (1-16:1, 2-16:1, 3-18:0), lipid particle (r_2418)
   stearoyl-CoA + diglyceride (1-16:1, 2-16:1) → CoA + triglyceride (1-16:1, 2-16:1, 3-18:0)  (lipid particle)
   Genes: DGA1 [YOR245C]

4035. TAG lipase (1-16:1, 2-16:1, 3-18:0), lipid particle (r_3270_1)
   triglyceride (1-16:1, 2-16:1, 3-18:0) + H2O → H+ + stearate + diglyceride (1-16:1, 2-16:1)  (lipid particle)
   Genes: LDH1 [YBR204C]

4036. DAG lipase (1-16:1, 2-16:1), lipid particle (r_3297_1)
   diglyceride (1-16:1, 2-16:1) + H2O → H+ + palmitoleate + 1-monoglyceride (16:1)  (lipid particle)
   Genes: ATG15 [YCR068W]

4037. MAG lipase (1-16:1), lipid particle (r_3309)
   H2O + 1-monoglyceride (16:1) → H+ + palmitoleate + glycerol  (lipid particle)
   Genes: YJU3 [YKL094W]

4038. DAG lipase (1-16:1, 2-16:1), lipid particle (r_3297_2)
   diglyceride (1-16:1, 2-16:1) + H2O → H+ + palmitoleate + 1-monoglyceride (16:1)  (lipid particle)
   Genes: TGL3 [YMR313C]

4039. TAG lipase (1-16:1, 2-16:1, 3-18:0), lipid particle (r_3270_2)
   triglyceride (1-16:1, 2-16:1, 3-18:0) + H2O → H+ + stearate + diglyceride (1-16:1, 2-16:1)  (lipid particle)
   Genes: TGL4 [YKR089C]

4040. TAG lipase (1-16:1, 2-16:1, 3-18:0), lipid particle (r_3270_3)
   triglyceride (1-16:1, 2-16:1, 3-18:0) + H2O → H+ + stearate + diglyceride (1-16:1, 2-16:1)  (lipid particle)
   Genes: TGL3 [YMR313C]

4041. TAG lipase (1-16:1, 2-16:1, 3-18:0), lipid particle (r_3270_4)
   triglyceride (1-16:1, 2-16:1, 3-18:0) + H2O → H+ + stearate + diglyceride (1-16:1, 2-16:1)  (lipid particle)
   Genes: TGL5 [YOR081C]

4042. TAG lipase (1-16:1, 2-16:1, 3-16:1), lipid particle (r_3269_2)
   triglyceride (1-16:1, 2-16:1, 3-16:1) + H2O → H+ + palmitoleate + diglyceride (1-16:1, 2-16:1)  (lipid particle)
   Genes: TGL4 [YKR089C]

4043. TAG lipase (1-16:1, 2-16:1, 3-16:1), lipid particle (r_3269_3)
   triglyceride (1-16:1, 2-16:1, 3-16:1) + H2O → H+ + palmitoleate + diglyceride (1-16:1, 2-16:1)  (lipid particle)
   Genes: TGL3 [YMR313C]

4044. TAG lipase (1-16:1, 2-16:1, 3-16:1), lipid particle (r_3269_4)
   triglyceride (1-16:1, 2-16:1, 3-16:1) + H2O → H+ + palmitoleate + diglyceride (1-16:1, 2-16:1)  (lipid particle)
   Genes: TGL5 [YOR081C]

4045. TAG lipase (1-16:1, 2-16:1, 3-16:0), lipid particle (r_3268_2)
   triglyceride (1-16:1, 2-16:1, 3-16:0) + H2O → H+ + palmitate + diglyceride (1-16:1, 2-16:1)  (lipid particle)
   Genes: TGL4 [YKR089C]

4046. TAG lipase (1-16:1, 2-16:1, 3-16:0), lipid particle (r_3268_3)
   triglyceride (1-16:1, 2-16:1, 3-16:0) + H2O → H+ + palmitate + diglyceride (1-16:1, 2-16:1)  (lipid particle)
   Genes: TGL3 [YMR313C]

4047. TAG lipase (1-16:1, 2-16:1, 3-16:0), lipid particle (r_3268_4)
   triglyceride (1-16:1, 2-16:1, 3-16:0) + H2O → H+ + palmitate + diglyceride (1-16:1, 2-16:1)  (lipid particle)
   Genes: TGL5 [YOR081C]

4048. TAG lipase (1-16:1, 2-16:1, 3-18:1), lipid particle (r_3271_2)
   triglyceride (1-16:1, 2-16:1, 3-18:1) + H2O → H+ + oleate + diglyceride (1-16:1, 2-16:1)  (lipid particle)
   Genes: TGL4 [YKR089C]

4049. TAG lipase (1-16:1, 2-16:1, 3-18:1), lipid particle (r_3271_3)
   triglyceride (1-16:1, 2-16:1, 3-18:1) + H2O → H+ + oleate + diglyceride (1-16:1, 2-16:1)  (lipid particle)
   Genes: TGL3 [YMR313C]

4050. TAG lipase (1-16:1, 2-16:1, 3-18:1), lipid particle (r_3271_4)
   triglyceride (1-16:1, 2-16:1, 3-18:1) + H2O → H+ + oleate + diglyceride (1-16:1, 2-16:1)  (lipid particle)
   Genes: TGL5 [YOR081C]

4051. diacylglycerol acyltransferase (1-16:1, 2-18:1, 3-18:1), lipid particle (r_2427)
   oleoyl-CoA + diglyceride (1-16:1, 2-18:1) → CoA + triglyceride (1-16:1, 2-18:1, 3-18:1)  (lipid particle)
   Genes: DGA1 [YOR245C]

4052. TAG lipase (1-16:1, 2-18:1, 3-18:1), lipid particle (r_3287_1)
   triglyceride (1-16:1, 2-18:1, 3-18:1) + H2O → H+ + oleate + diglyceride (1-16:1, 2-18:1)  (lipid particle)
   Genes: LDH1 [YBR204C]

4053. diacylglycerol acyltransferase (1-16:1, 2-18:1, 3-16:0), lipid particle (r_2403)
   palmitoyl-CoA + diglyceride (1-16:1, 2-18:1) → CoA + triglyceride (1-16:1, 2-18:1, 3-16:0)  (lipid particle)
   Genes: DGA1 [YOR245C]

4054. TAG lipase (1-16:1, 2-18:1, 3-16:0), lipid particle (r_3284_1)
   triglyceride (1-16:1, 2-18:1, 3-16:0) + H2O → H+ + palmitate + diglyceride (1-16:1, 2-18:1)  (lipid particle)
   Genes: LDH1 [YBR204C]

4055. diacylglycerol acyltransferase (1-16:1, 2-18:1, 3-16:1), lipid particle (r_2411)
   palmitoleoyl-CoA(4-) + diglyceride (1-16:1, 2-18:1) → CoA + triglyceride (1-16:1, 2-18:1, 3-16:1)  (lipid particle)
   Genes: DGA1 [YOR245C]

4056. TAG lipase (1-16:1, 2-18:1, 3-16:1), lipid particle (r_3285_1)
   triglyceride (1-16:1, 2-18:1, 3-16:1) + H2O → H+ + palmitoleate + diglyceride (1-16:1, 2-18:1)  (lipid particle)
   Genes: LDH1 [YBR204C]

4057. diacylglycerol acyltransferase (1-16:1, 2-18:1, 3-18:0), lipid particle (r_2419)
   stearoyl-CoA + diglyceride (1-16:1, 2-18:1) → CoA + triglyceride (1-16:1, 2-18:1, 3-18:0)  (lipid particle)
   Genes: DGA1 [YOR245C]

4058. TAG lipase (1-16:1, 2-18:1, 3-18:0), lipid particle (r_3286_1)
   triglyceride (1-16:1, 2-18:1, 3-18:0) + H2O → H+ + stearate + diglyceride (1-16:1, 2-18:1)  (lipid particle)
   Genes: LDH1 [YBR204C]

4059. DAG lipase (1-16:1, 2-18:1), lipid particle (r_3301)
   diglyceride (1-16:1, 2-18:1) + H2O → H+ + oleate + 1-monoglyceride (16:1)  (lipid particle)
   Genes: TGL3 [YMR313C]

4060. TAG lipase (1-16:1, 2-18:1, 3-18:0), lipid particle (r_3286_2)
   triglyceride (1-16:1, 2-18:1, 3-18:0) + H2O → H+ + stearate + diglyceride (1-16:1, 2-18:1)  (lipid particle)
   Genes: TGL4 [YKR089C]

4061. TAG lipase (1-16:1, 2-18:1, 3-18:0), lipid particle (r_3286_3)
   triglyceride (1-16:1, 2-18:1, 3-18:0) + H2O → H+ + stearate + diglyceride (1-16:1, 2-18:1)  (lipid particle)
   Genes: TGL3 [YMR313C]

4062. TAG lipase (1-16:1, 2-18:1, 3-18:0), lipid particle (r_3286_4)
   triglyceride (1-16:1, 2-18:1, 3-18:0) + H2O → H+ + stearate + diglyceride (1-16:1, 2-18:1)  (lipid particle)
   Genes: TGL5 [YOR081C]

4063. TAG lipase (1-16:1, 2-18:1, 3-16:1), lipid particle (r_3285_2)
   triglyceride (1-16:1, 2-18:1, 3-16:1) + H2O → H+ + palmitoleate + diglyceride (1-16:1, 2-18:1)  (lipid particle)
   Genes: TGL4 [YKR089C]

4064. TAG lipase (1-16:1, 2-18:1, 3-16:1), lipid particle (r_3285_3)
   triglyceride (1-16:1, 2-18:1, 3-16:1) + H2O → H+ + palmitoleate + diglyceride (1-16:1, 2-18:1)  (lipid particle)
   Genes: TGL3 [YMR313C]

4065. TAG lipase (1-16:1, 2-18:1, 3-16:1), lipid particle (r_3285_4)
   triglyceride (1-16:1, 2-18:1, 3-16:1) + H2O → H+ + palmitoleate + diglyceride (1-16:1, 2-18:1)  (lipid particle)
   Genes: TGL5 [YOR081C]

4066. TAG lipase (1-16:1, 2-18:1, 3-16:0), lipid particle (r_3284_2)
   triglyceride (1-16:1, 2-18:1, 3-16:0) + H2O → H+ + palmitate + diglyceride (1-16:1, 2-18:1)  (lipid particle)
   Genes: TGL4 [YKR089C]

4067. TAG lipase (1-16:1, 2-18:1, 3-16:0), lipid particle (r_3284_3)
   triglyceride (1-16:1, 2-18:1, 3-16:0) + H2O → H+ + palmitate + diglyceride (1-16:1, 2-18:1)  (lipid particle)
   Genes: TGL3 [YMR313C]

4068. TAG lipase (1-16:1, 2-18:1, 3-16:0), lipid particle (r_3284_4)
   triglyceride (1-16:1, 2-18:1, 3-16:0) + H2O → H+ + palmitate + diglyceride (1-16:1, 2-18:1)  (lipid particle)
   Genes: TGL5 [YOR081C]

4069. TAG lipase (1-16:1, 2-18:1, 3-18:1), lipid particle (r_3287_2)
   triglyceride (1-16:1, 2-18:1, 3-18:1) + H2O → H+ + oleate + diglyceride (1-16:1, 2-18:1)  (lipid particle)
   Genes: TGL4 [YKR089C]

4070. TAG lipase (1-16:1, 2-18:1, 3-18:1), lipid particle (r_3287_3)
   triglyceride (1-16:1, 2-18:1, 3-18:1) + H2O → H+ + oleate + diglyceride (1-16:1, 2-18:1)  (lipid particle)
   Genes: TGL3 [YMR313C]

4071. TAG lipase (1-16:1, 2-18:1, 3-18:1), lipid particle (r_3287_4)
   triglyceride (1-16:1, 2-18:1, 3-18:1) + H2O → H+ + oleate + diglyceride (1-16:1, 2-18:1)  (lipid particle)
   Genes: TGL5 [YOR081C]

4072. diacylglycerol acyltransferase (1-18:0, 2-16:1, 3-18:1), lipid particle (r_2428)
   oleoyl-CoA + diglyceride (1-18:0, 2-16:1) → CoA + triglyceride (1-18:0, 2-16:1, 3-18:1)  (lipid particle)
   Genes: DGA1 [YOR245C]

4073. TAG lipase (1-18:0, 2-16:1, 3-18:1), lipid particle (r_3275_1)
   triglyceride (1-18:0, 2-16:1, 3-18:1) + H2O → H+ + oleate + diglyceride (1-18:0, 2-16:1)  (lipid particle)
   Genes: LDH1 [YBR204C]

4074. diacylglycerol acyltransferase (1-18:0, 2-16:1, 3-16:0), lipid particle (r_2404)
   palmitoyl-CoA + diglyceride (1-18:0, 2-16:1) → CoA + triglyceride (1-18:0, 2-16:1, 3-16:0)  (lipid particle)
   Genes: DGA1 [YOR245C]

4075. TAG lipase (1-18:0, 2-16:1, 3-16:0), lipid particle (r_3272_1)
   triglyceride (1-18:0, 2-16:1, 3-16:0) + H2O → H+ + palmitate + diglyceride (1-18:0, 2-16:1)  (lipid particle)
   Genes: LDH1 [YBR204C]

4076. diacylglycerol acyltransferase (1-18:0, 2-16:1, 3-16:1), lipid particle (r_2412)
   palmitoleoyl-CoA(4-) + diglyceride (1-18:0, 2-16:1) → CoA + triglyceride (1-18:0, 2-16:1, 3-16:1)  (lipid particle)
   Genes: DGA1 [YOR245C]

4077. TAG lipase (1-18:0, 2-16:1, 3-16:1), lipid particle (r_3273_1)
   triglyceride (1-18:0, 2-16:1, 3-16:1) + H2O → H+ + palmitoleate + diglyceride (1-18:0, 2-16:1)  (lipid particle)
   Genes: LDH1 [YBR204C]

4078. diacylglycerol acyltransferase (1-18:0, 2-16:1, 3-18:0), lipid particle (r_2420)
   stearoyl-CoA + diglyceride (1-18:0, 2-16:1) → CoA + triglyceride (1-18:0, 2-16:1, 3-18:0)  (lipid particle)
   Genes: DGA1 [YOR245C]

4079. TAG lipase (1-18:0, 2-16:1, 3-18:0), lipid particle (r_3274_1)
   triglyceride (1-18:0, 2-16:1, 3-18:0) + H2O → H+ + stearate + diglyceride (1-18:0, 2-16:1)  (lipid particle)
   Genes: LDH1 [YBR204C]

4080. DAG lipase (1-18:0, 2-16:1), lipid particle (r_3298)
   diglyceride (1-18:0, 2-16:1) + H2O → H+ + palmitoleate + 1-monoglyceride (18:0)  (lipid particle)
   Genes: TGL3 [YMR313C]

4081. MAG lipase (1-18:0), lipid particle (r_3310)
   H2O + 1-monoglyceride (18:0) → H+ + stearate + glycerol  (lipid particle)
   Genes: YJU3 [YKL094W]

4082. TAG lipase (1-18:0, 2-16:1, 3-18:0), lipid particle (r_3274_2)
   triglyceride (1-18:0, 2-16:1, 3-18:0) + H2O → H+ + stearate + diglyceride (1-18:0, 2-16:1)  (lipid particle)
   Genes: TGL4 [YKR089C]

4083. TAG lipase (1-18:0, 2-16:1, 3-18:0), lipid particle (r_3274_3)
   triglyceride (1-18:0, 2-16:1, 3-18:0) + H2O → H+ + stearate + diglyceride (1-18:0, 2-16:1)  (lipid particle)
   Genes: TGL3 [YMR313C]

4084. TAG lipase (1-18:0, 2-16:1, 3-18:0), lipid particle (r_3274_4)
   triglyceride (1-18:0, 2-16:1, 3-18:0) + H2O → H+ + stearate + diglyceride (1-18:0, 2-16:1)  (lipid particle)
   Genes: TGL5 [YOR081C]

4085. TAG lipase (1-18:0, 2-16:1, 3-16:1), lipid particle (r_3273_2)
   triglyceride (1-18:0, 2-16:1, 3-16:1) + H2O → H+ + palmitoleate + diglyceride (1-18:0, 2-16:1)  (lipid particle)
   Genes: TGL4 [YKR089C]

4086. TAG lipase (1-18:0, 2-16:1, 3-16:1), lipid particle (r_3273_3)
   triglyceride (1-18:0, 2-16:1, 3-16:1) + H2O → H+ + palmitoleate + diglyceride (1-18:0, 2-16:1)  (lipid particle)
   Genes: TGL3 [YMR313C]

4087. TAG lipase (1-18:0, 2-16:1, 3-16:1), lipid particle (r_3273_4)
   triglyceride (1-18:0, 2-16:1, 3-16:1) + H2O → H+ + palmitoleate + diglyceride (1-18:0, 2-16:1)  (lipid particle)
   Genes: TGL5 [YOR081C]

4088. TAG lipase (1-18:0, 2-16:1, 3-16:0), lipid particle (r_3272_2)
   triglyceride (1-18:0, 2-16:1, 3-16:0) + H2O → H+ + palmitate + diglyceride (1-18:0, 2-16:1)  (lipid particle)
   Genes: TGL4 [YKR089C]

4089. TAG lipase (1-18:0, 2-16:1, 3-16:0), lipid particle (r_3272_3)
   triglyceride (1-18:0, 2-16:1, 3-16:0) + H2O → H+ + palmitate + diglyceride (1-18:0, 2-16:1)  (lipid particle)
   Genes: TGL3 [YMR313C]

4090. TAG lipase (1-18:0, 2-16:1, 3-16:0), lipid particle (r_3272_4)
   triglyceride (1-18:0, 2-16:1, 3-16:0) + H2O → H+ + palmitate + diglyceride (1-18:0, 2-16:1)  (lipid particle)
   Genes: TGL5 [YOR081C]

4091. TAG lipase (1-18:0, 2-16:1, 3-18:1), lipid particle (r_3275_2)
   triglyceride (1-18:0, 2-16:1, 3-18:1) + H2O → H+ + oleate + diglyceride (1-18:0, 2-16:1)  (lipid particle)
   Genes: TGL4 [YKR089C]

4092. TAG lipase (1-18:0, 2-16:1, 3-18:1), lipid particle (r_3275_3)
   triglyceride (1-18:0, 2-16:1, 3-18:1) + H2O → H+ + oleate + diglyceride (1-18:0, 2-16:1)  (lipid particle)
   Genes: TGL3 [YMR313C]

4093. TAG lipase (1-18:0, 2-16:1, 3-18:1), lipid particle (r_3275_4)
   triglyceride (1-18:0, 2-16:1, 3-18:1) + H2O → H+ + oleate + diglyceride (1-18:0, 2-16:1)  (lipid particle)
   Genes: TGL5 [YOR081C]

4094. diacylglycerol acyltransferase (1-18:0, 2-18:1, 3-18:1), lipid particle (r_2429)
   oleoyl-CoA + diglyceride (1-18:0, 2-18:1) → CoA + triglyceride (1-18:0, 2-18:1, 3-18:1)  (lipid particle)
   Genes: DGA1 [YOR245C]

4095. TAG lipase (1-18:0, 2-18:1, 3-18:1), lipid particle (r_3291_1)
   triglyceride (1-18:0, 2-18:1, 3-18:1) + H2O → H+ + oleate + diglyceride (1-18:0, 2-18:1)  (lipid particle)
   Genes: LDH1 [YBR204C]

4096. diacylglycerol acyltransferase (1-18:0, 2-18:1, 3-16:0), lipid particle (r_2405)
   palmitoyl-CoA + diglyceride (1-18:0, 2-18:1) → CoA + triglyceride (1-18:0, 2-18:1, 3-16:0)  (lipid particle)
   Genes: DGA1 [YOR245C]

4097. TAG lipase (1-18:0, 2-18:1, 3-16:0), lipid particle (r_3288_1)
   triglyceride (1-18:0, 2-18:1, 3-16:0) + H2O → H+ + palmitate + diglyceride (1-18:0, 2-18:1)  (lipid particle)
   Genes: LDH1 [YBR204C]

4098. diacylglycerol acyltransferase (1-18:0, 2-18:1, 3-16:1), lipid particle (r_2413)
   palmitoleoyl-CoA(4-) + diglyceride (1-18:0, 2-18:1) → CoA + triglyceride (1-18:0, 2-18:1, 3-16:1)  (lipid particle)
   Genes: DGA1 [YOR245C]

4099. TAG lipase (1-18:0, 2-18:1, 3-16:1), lipid particle (r_3289_1)
   triglyceride (1-18:0, 2-18:1, 3-16:1) + H2O → H+ + palmitoleate + diglyceride (1-18:0, 2-18:1)  (lipid particle)
   Genes: LDH1 [YBR204C]

4100. diacylglycerol acyltransferase (1-18:0, 2-18:1, 3-18:0), lipid particle (r_2421)
   stearoyl-CoA + diglyceride (1-18:0, 2-18:1) → CoA + triglyceride (1-18:0, 2-18:1, 3-18:0)  (lipid particle)
   Genes: DGA1 [YOR245C]

4101. TAG lipase (1-18:0, 2-18:1, 3-18:0), lipid particle (r_3290_1)
   triglyceride (1-18:0, 2-18:1, 3-18:0) + H2O → H+ + stearate + diglyceride (1-18:0, 2-18:1)  (lipid particle)
   Genes: LDH1 [YBR204C]

4102. DAG lipase (1-18:0, 2-18:1), lipid particle (r_3302)
   diglyceride (1-18:0, 2-18:1) + H2O → H+ + oleate + 1-monoglyceride (18:0)  (lipid particle)
   Genes: TGL3 [YMR313C]

4103. TAG lipase (1-18:0, 2-18:1, 3-18:0), lipid particle (r_3290_2)
   triglyceride (1-18:0, 2-18:1, 3-18:0) + H2O → H+ + stearate + diglyceride (1-18:0, 2-18:1)  (lipid particle)
   Genes: TGL4 [YKR089C]

4104. TAG lipase (1-18:0, 2-18:1, 3-18:0), lipid particle (r_3290_3)
   triglyceride (1-18:0, 2-18:1, 3-18:0) + H2O → H+ + stearate + diglyceride (1-18:0, 2-18:1)  (lipid particle)
   Genes: TGL3 [YMR313C]

4105. TAG lipase (1-18:0, 2-18:1, 3-18:0), lipid particle (r_3290_4)
   triglyceride (1-18:0, 2-18:1, 3-18:0) + H2O → H+ + stearate + diglyceride (1-18:0, 2-18:1)  (lipid particle)
   Genes: TGL5 [YOR081C]

4106. TAG lipase (1-18:0, 2-18:1, 3-16:1), lipid particle (r_3289_2)
   triglyceride (1-18:0, 2-18:1, 3-16:1) + H2O → H+ + palmitoleate + diglyceride (1-18:0, 2-18:1)  (lipid particle)
   Genes: TGL4 [YKR089C]

4107. TAG lipase (1-18:0, 2-18:1, 3-16:1), lipid particle (r_3289_3)
   triglyceride (1-18:0, 2-18:1, 3-16:1) + H2O → H+ + palmitoleate + diglyceride (1-18:0, 2-18:1)  (lipid particle)
   Genes: TGL3 [YMR313C]

4108. TAG lipase (1-18:0, 2-18:1, 3-16:1), lipid particle (r_3289_4)
   triglyceride (1-18:0, 2-18:1, 3-16:1) + H2O → H+ + palmitoleate + diglyceride (1-18:0, 2-18:1)  (lipid particle)
   Genes: TGL5 [YOR081C]

4109. TAG lipase (1-18:0, 2-18:1, 3-16:0), lipid particle (r_3288_2)
   triglyceride (1-18:0, 2-18:1, 3-16:0) + H2O → H+ + palmitate + diglyceride (1-18:0, 2-18:1)  (lipid particle)
   Genes: TGL4 [YKR089C]

4110. TAG lipase (1-18:0, 2-18:1, 3-16:0), lipid particle (r_3288_3)
   triglyceride (1-18:0, 2-18:1, 3-16:0) + H2O → H+ + palmitate + diglyceride (1-18:0, 2-18:1)  (lipid particle)
   Genes: TGL3 [YMR313C]

4111. TAG lipase (1-18:0, 2-18:1, 3-16:0), lipid particle (r_3288_4)
   triglyceride (1-18:0, 2-18:1, 3-16:0) + H2O → H+ + palmitate + diglyceride (1-18:0, 2-18:1)  (lipid particle)
   Genes: TGL5 [YOR081C]

4112. TAG lipase (1-18:0, 2-18:1, 3-18:1), lipid particle (r_3291_2)
   triglyceride (1-18:0, 2-18:1, 3-18:1) + H2O → H+ + oleate + diglyceride (1-18:0, 2-18:1)  (lipid particle)
   Genes: TGL4 [YKR089C]

4113. TAG lipase (1-18:0, 2-18:1, 3-18:1), lipid particle (r_3291_3)
   triglyceride (1-18:0, 2-18:1, 3-18:1) + H2O → H+ + oleate + diglyceride (1-18:0, 2-18:1)  (lipid particle)
   Genes: TGL3 [YMR313C]

4114. TAG lipase (1-18:0, 2-18:1, 3-18:1), lipid particle (r_3291_4)
   triglyceride (1-18:0, 2-18:1, 3-18:1) + H2O → H+ + oleate + diglyceride (1-18:0, 2-18:1)  (lipid particle)
   Genes: TGL5 [YOR081C]

4115. diacylglycerol acyltransferase (1-18:1, 2-16:1, 3-18:1), lipid particle (r_2430)
   oleoyl-CoA + diglyceride (1-18:1, 2-16:1) → CoA + triglyceride (1-18:1, 2-16:1, 3-18:1)  (lipid particle)
   Genes: DGA1 [YOR245C]

4116. TAG lipase (1-18:1, 2-16:1, 3-18:1), lipid particle (r_3279_1)
   triglyceride (1-18:1, 2-16:1, 3-18:1) + H2O → H+ + oleate + diglyceride (1-18:1, 2-16:1)  (lipid particle)
   Genes: LDH1 [YBR204C]

4117. diacylglycerol acyltransferase (1-18:1, 2-16:1, 3-16:0), lipid particle (r_2406)
   palmitoyl-CoA + diglyceride (1-18:1, 2-16:1) → CoA + triglyceride (1-18:1, 2-16:1, 3-16:0)  (lipid particle)
   Genes: DGA1 [YOR245C]

4118. TAG lipase (1-18:1, 2-16:1, 3-16:0), lipid particle (r_3276_1)
   triglyceride (1-18:1, 2-16:1, 3-16:0) + H2O → H+ + palmitate + diglyceride (1-18:1, 2-16:1)  (lipid particle)
   Genes: LDH1 [YBR204C]

4119. diacylglycerol acyltransferase (1-18:1, 2-16:1, 3-16:1), lipid particle (r_2414)
   palmitoleoyl-CoA(4-) + diglyceride (1-18:1, 2-16:1) → CoA + triglyceride (1-18:1, 2-16:1, 3-16:1)  (lipid particle)
   Genes: DGA1 [YOR245C]

4120. TAG lipase (1-18:1, 2-16:1, 3-16:1), lipid particle (r_3277_1)
   triglyceride (1-18:1, 2-16:1, 3-16:1) + H2O → H+ + palmitoleate + diglyceride (1-18:1, 2-16:1)  (lipid particle)
   Genes: LDH1 [YBR204C]

4121. diacylglycerol acyltransferase (1-18:1, 2-16:1, 3-18:0), lipid particle (r_2422)
   stearoyl-CoA + diglyceride (1-18:1, 2-16:1) → CoA + triglyceride (1-18:1, 2-16:1, 3-18:0)  (lipid particle)
   Genes: DGA1 [YOR245C]

4122. TAG lipase (1-18:1, 2-16:1, 3-18:0), lipid particle (r_3278_1)
   triglyceride (1-18:1, 2-16:1, 3-18:0) + H2O → H+ + stearate + diglyceride (1-18:1, 2-16:1)  (lipid particle)
   Genes: LDH1 [YBR204C]

4123. DAG lipase (1-18:1, 2-16:1), lipid particle (r_3299)
   diglyceride (1-18:1, 2-16:1) + H2O → H+ + palmitoleate + 1-monoglyceride (18:1)  (lipid particle)
   Genes: TGL3 [YMR313C]

4124. MAG lipase (1-18:1), lipid particle (r_3311)
   H2O + 1-monoglyceride (18:1) → H+ + oleate + glycerol  (lipid particle)
   Genes: YJU3 [YKL094W]

4125. TAG lipase (1-18:1, 2-16:1, 3-18:0), lipid particle (r_3278_2)
   triglyceride (1-18:1, 2-16:1, 3-18:0) + H2O → H+ + stearate + diglyceride (1-18:1, 2-16:1)  (lipid particle)
   Genes: TGL4 [YKR089C]

4126. TAG lipase (1-18:1, 2-16:1, 3-18:0), lipid particle (r_3278_3)
   triglyceride (1-18:1, 2-16:1, 3-18:0) + H2O → H+ + stearate + diglyceride (1-18:1, 2-16:1)  (lipid particle)
   Genes: TGL3 [YMR313C]

4127. TAG lipase (1-18:1, 2-16:1, 3-18:0), lipid particle (r_3278_4)
   triglyceride (1-18:1, 2-16:1, 3-18:0) + H2O → H+ + stearate + diglyceride (1-18:1, 2-16:1)  (lipid particle)
   Genes: TGL5 [YOR081C]

4128. TAG lipase (1-18:1, 2-16:1, 3-16:1), lipid particle (r_3277_2)
   triglyceride (1-18:1, 2-16:1, 3-16:1) + H2O → H+ + palmitoleate + diglyceride (1-18:1, 2-16:1)  (lipid particle)
   Genes: TGL4 [YKR089C]

4129. TAG lipase (1-18:1, 2-16:1, 3-16:1), lipid particle (r_3277_3)
   triglyceride (1-18:1, 2-16:1, 3-16:1) + H2O → H+ + palmitoleate + diglyceride (1-18:1, 2-16:1)  (lipid particle)
   Genes: TGL3 [YMR313C]

4130. TAG lipase (1-18:1, 2-16:1, 3-16:1), lipid particle (r_3277_4)
   triglyceride (1-18:1, 2-16:1, 3-16:1) + H2O → H+ + palmitoleate + diglyceride (1-18:1, 2-16:1)  (lipid particle)
   Genes: TGL5 [YOR081C]

4131. TAG lipase (1-18:1, 2-16:1, 3-16:0), lipid particle (r_3276_2)
   triglyceride (1-18:1, 2-16:1, 3-16:0) + H2O → H+ + palmitate + diglyceride (1-18:1, 2-16:1)  (lipid particle)
   Genes: TGL4 [YKR089C]

4132. TAG lipase (1-18:1, 2-16:1, 3-16:0), lipid particle (r_3276_3)
   triglyceride (1-18:1, 2-16:1, 3-16:0) + H2O → H+ + palmitate + diglyceride (1-18:1, 2-16:1)  (lipid particle)
   Genes: TGL3 [YMR313C]

4133. TAG lipase (1-18:1, 2-16:1, 3-16:0), lipid particle (r_3276_4)
   triglyceride (1-18:1, 2-16:1, 3-16:0) + H2O → H+ + palmitate + diglyceride (1-18:1, 2-16:1)  (lipid particle)
   Genes: TGL5 [YOR081C]